model_modified (SysBioChalmers/EnzymeConstrained_humanModels): Beta oxidation of phytanic acid (peroxisomal)
Organism: Homo sapiens
17 reactions and 18 genes.

1. HMR_3480, EC 6.2.1.24
   AMP + phytanoyl-CoA + PPi <-> ATP + CoA + phytanic acid  (cytosol)
   Genes: SLC27A2
   Evidence: PMID 11356164

2. HMR_3484, EC 1.14.11.18
   AKG + O2 + phytanoyl-CoA -> 2-hydroxyphytanoyl-CoA + CO2 + succinate  (peroxisome)
   Genes: PHYH
   Evidence: PMID 8954107, 16186124, 11555634

3. HMR_3486, EC 4.1.-.-
   2-hydroxyphytanoyl-CoA -> 2(S)-pristanal + formyl-CoA  (peroxisome)
   Genes: HACL1
   Evidence: PMID 10468558, 9166898

4. HMR_3488, EC 1.14.11.18
   2(S)-pristanal + H2O + NAD+ -> (2R,6S,10S)-pristanate + 2 H+ + NADH  (peroxisome)
   Genes: PHYH
   Evidence: PMID 9662422, 11356164

5. HMR_3489, EC 6.2.1.3
   (2R,6S,10S)-pristanate + ATP + CoA <-> (2S)-pristanoyl-CoA + AMP + PPi  (peroxisome)
   Genes: ACSL4 or ACSBG1 or ACOT2 or ACSL3 or ACSL1
   Evidence: PMID 11356164

6. Alpha-Methylacyl Coenzyme A Racemase, EC 5.1.99.4
   (2R)-pristanoyl-CoA <-> (2S)-pristanoyl-CoA  (peroxisome)
   Genes: AMACR
   Evidence: PMID 11060344, 11060359, 7649182

7. HMR_3498, EC 1.3.3.6
   (2S)-pristanoyl-CoA + O2 -> H2O2 + trans-2,3-dehydropristanoyl-CoA  (peroxisome)
   Genes: ACOX3 or ACOX1
   Evidence: PMID 11356164, 9271077, 8387517, 8943006, 15599942

8. HMR_3501, EC 4.2.1.17
   H2O + trans-2,3-dehydropristanoyl-CoA -> 3-hydroxypristanoyl-CoA  (peroxisome)
   Genes: HADHA and EHHADH and ECI1 and ECI2
   Evidence: PMID 11060359, 16385454, 8902629, 9089413

9. HMR_3503, EC 1.1.1.35, 1.1.1.211
   3-hydroxypristanoyl-CoA + NAD+ -> 3-ketopristanoyl-CoA + H+ + NADH  (peroxisome)
   Genes: ACAA1 and EHHADH and HSD17B4
   Evidence: PMID 11060359, 16385454, 8902629, 9089413

10. HMR_3506, EC 1.3.3.6
   4,8,12-trimethyltridecanoyl-CoA + O2 -> (4R,8R,12R)-trimethyl-(2E)-tridecenoyl-CoA + H2O2  (peroxisome)
   Genes: ACOX3 or ACOX1
   Evidence: PMID 11356164, 9271077, 9469587

11. HMR_3508, EC 4.2.1.17
   (4R,8R,12R)-trimethyl-(2E)-tridecenoyl-CoA + H2O -> 3(R)-hydroxy-(4R,8R,12R)-trimethyl-tridecanoyl-CoA  (peroxisome)
   Genes: HADHA and EHHADH and ECI1 and ECI2
   Evidence: PMID 11060359

12. HMR_3509, EC 1.1.1.35, 1.1.1.211
   3(R)-hydroxy-(4R,8R,12R)-trimethyl-tridecanoyl-CoA + NAD+ -> 3-oxo-(4R,8R,12R)-trimethyl-tridecanoyl-CoA + H+ + NADH  (peroxisome)
   Genes: ACAA1 and EHHADH and HSD17B4
   Evidence: PMID 11060359

13. HMR_3510, EC 2.3.1.16
   3-oxo-(4R,8R,12R)-trimethyl-tridecanoyl-CoA + CoA -> (2R,6R,10R)-trimethyl-hendecanoyl-CoA + acetyl-CoA  (peroxisome)
   Genes: ACAA1 and MYO5B
   Evidence: PMID 11060359

14. HMR_3511, EC 5.1.99.4
   (2R,6R,10R)-trimethyl-hendecanoyl-CoA -> (2S,6R,10R)-trimethyl-hendecanoyl-CoA  (peroxisome)
   Genes: AMACR
   Evidence: PMID 11060359

15. HMR_3512, EC 1.3.3.6
   (2S,6R,10R)-trimethyl-hendecanoyl-CoA + O2 -> (2S,6R,10R)-trimethyl-(2E)-hendecenoyl-CoA + H2O2  (peroxisome)
   Genes: ACOX3 or ACOX1
   Evidence: PMID 11356164, 9271077

16. HMR_3513, EC 4.2.1.17
   (2S,6R,10R)-trimethyl-(2E)-hendecenoyl-CoA + H2O -> 3(R)-hydroxy-(2S,6R,10)-trimethyl-hendecanoyl-CoA  (peroxisome)
   Genes: HADHA and EHHADH and ECI1 and ECI2
   Evidence: PMID 11060359

17. HMR_3514, EC 1.1.1.35, 1.1.1.211
   3(R)-hydroxy-(2S,6R,10)-trimethyl-hendecanoyl-CoA + NAD+ -> 3-oxo-(2S,6R,10R)-trimethyl-hendecanoyl-CoA + H+ + NADH  (peroxisome)
   Genes: ACAA1 and EHHADH and HSD17B4
   Evidence: PMID 11060359